One subsystem of C_scindens_ATCC35704 (cumbof/muODE), a genome-scale metabolic model of an organism or community that the file does not name: 3 reactions and 2 genes.

1. Acetaldehyde:NADP+ oxidoreductase, EC 1.2.1.5
   H2O + NADP + Acetaldehyde => 2 H+ + NADPH + Acetate  (cytosol)
   Genes: CP036170_1_2215

2. 6-Oxohexanoate:NADP oxidoreductase, EC 1.2.1.4
   H2O + NADP + 6-Oxohexanoate <=> 2 H+ + NADPH + Adipate  (cytosol)
   Genes: CP036170_1_2215

3. Chloroacetaldehyde:NAD+ oxidoreductase, EC 1.2.1.3
   H2O + NAD + 2-Chloroethanal <=> 2 H+ + NADH + Chloroacetic acid  (cytosol)
   Genes: CP036170_1_2215 or CP036170_1_482

Genes: CP036170_1_2215, CP036170_1_482

Subsystem: 1,2-dichloroethane degradation